699186.6 (emmamglass/PATHGENN): Glycine, serine and threonine metabolism
Organism: Enterococcus faecalis R712
20 reactions and 25 genes.
The model file names no subsystems; reactions are grouped by the subsystem or pathway that their identifiers have in BiGG, VMH, KEGG or MetaCyc, so a group may be only a fragment of its pathway.
Gene identifiers with a prefix, such as efa:EF2422, appear to be sequence matches in KEGG and can belong to other species.

1. Homoserine Dehydrogenase (rxn27933_c), EC 1.1.1.3
   L-Homoserine + NAD <-> L-Aspartate4-semialdehyde + NADH + H+  (cytosol)
   Genes: efa:EF2422

2. Homoserine Dehydrogenase (rxn27932_c), EC 1.1.1.3
   NADP + L-Homoserine <-> NADPH + H+ + L-Aspartate4-semialdehyde  (cytosol)
   Genes: efa:EF2422

3. Aspartate-Semialdehyde Dehydrogenase (rxn33374_c), EC 1.2.1.11
   4-Phospho-L-aspartate + NADPH + H+ <-> NADP + Phosphate + L-Aspartate4-semialdehyde  (cytosol)
   Genes: efa:EF1183 or kci:CKCE_0405

4. D-Glycerate Dehydrogenase (rxn27943_c), EC 1.1.1.26, 1.1.1.29, 1.1.1.81
   NAD + Glycerate <-> Hydroxypyruvate + NADH + H+  (cytosol)
   Genes: tex:Teth514_1080 or baci:B1NLA3E_11100

5. D-Glycerate Dehydrogenase (rxn38885_c), EC 1.1.1.79, 1.1.1.81
   NADP + Glycerate <-> NADPH + H+ + Hydroxypyruvate  (cytosol)
   Genes: baci:B1NLA3E_11100

6. Serine--Glyoxylate Aminotransferase (rxn33134_c), EC 2.6.1.45
   Glyoxalate + L-Serine <-> Glycine + Hydroxypyruvate  (cytosol)
   Genes: tfr:BR63_07000

7. Arginine-Glycine Transamidinase (rxn19855_c), EC 2.1.4.1
   L-Arginine + Glycine <-> Glycocyamine + Ornithine  (cytosol)
   Genes: pmad:BAY61_05430

8. 5,10-Methylenetetrahydrofolate:glycine hydroxymethyltransferase (rxn38130_c), EC 2.1.2.1
   L-Serine + Tetrahydrofolate <-> H2O + Glycine + 5-10-Methylenetetrahydrofolate  (cytosol)
   Genes: aji:C0Z10_10315 or efa:EF2550

9. Glycine Transaminase (rxn35212_c), EC 2.6.1.4, 2.6.1.44
   L-Glutamate + Glyoxalate <-> 2-Oxoglutarate + Glycine  (cytosol)
   Genes: tfr:BR63_07000

10. Serine--Pyruvate Aminotransferase (rxn33642_c), EC 2.6.1.51
   Pyruvate + L-Serine <-> L-Alanine + Hydroxypyruvate  (cytosol)
   Genes: tfr:BR63_07000

11. L-O-Phosphoserine phosphohydrolase (rxn30983_c), EC 3.1.3.3
   phosphoserine + H2O -> Phosphate + L-Serine  (cytosol)
   Genes: obj:EIO64_02585 or pmm:PMM0515 or fpl:Ferp_0598

12. L-Serine Ammonia-Lyase (rxn32961_c), EC 4.2.1.13, 4.3.1.17, 4.3.1.19
   L-Serine -> NH3 + Pyruvate  (cytosol)
   Genes: efa:EF0098 or efa:EF0099 or efl:EF62_2875 or efa:EF2722

13. L-Serine Hydro-Lyase (Adding Hydrogen Sulfide, L-Cysteine-Forming) (rxn05909_c), EC 4.2.1.22
   L-Serine + H+ + H2S <-> H2O + L-Cysteine  (cytosol)
   Genes: pbf:CFX0092_A0187

14. CYSTATHIONINE-BETA-SYNTHASE-RXN (rxn30635_c), EC 4.2.1.22
   L-Serine + Homocysteine <-> (2R)-2-azaniumyl-4-{[(2R)-2-azaniumyl-2-carboxylatoethyl]sulfanyl}butanoate + H2O  (cytosol)
   Genes: pbf:CFX0092_A0187

15. dihydrolipoylprotein:NAD+ oxidoreductase (rxn30386_c), EC 1.8.1.4
   Dihydrolipolprotein + NAD <-> Lipoylprotein + NADH + H+  (cytosol)
   Genes: efl:EF62_1807 or efa:EF1661

16. ATP:L-homoserine O-phosphotransferase (rxn38153_c), EC 2.7.1.39
   ATP + L-Homoserine -> ADP + H+ + O-Phospho-L-homoserine  (cytosol)
   Genes: hsw:Hsw_PA0101 or efl:EF62_2638

17. O-Phospho-L-homoserine phospho-lyase (adding water) (rxn31088_c), EC 4.2.3.1, 4.2.99.2
   O-Phospho-L-homoserine + H2O -> L-Threonine + Phosphate  (cytosol)
   Genes: efa:EF2421

18. Aspartate Kinase (rxn27724_c), EC 2.7.2.4
   ATP + L-Aspartate <-> ADP + 4-Phospho-L-aspartate  (cytosol)
   Genes: efs:EFS1_0253

19. Creatine amidinohydrolase (rxn01142_c), EC 3.5.3.3
   Creatine + H2O -> Urea + Sarcosine  (cytosol)
   Genes: mamo:A6B35_32655

20. R09800 (rxn16641_c), EC 3.5.4.44
   Ectoine + H2O <-> (2S)-2-acetamido-4-aminobutanoate  (cytosol)
   Genes: bbev:BBEV_1548